Phosphatidylcholine Biosynthesis PC(20:1(11Z)/20:5(5Z,8Z,11Z,14Z,17Z)) (SMP0014611, PW015482)

Organism: Homo sapiens
Category: Metabolic

Description
Phosphatidylcholines (PC) are a class of phospholipids that incorporate a phosphocholine headgroup into a diacylglycerol backbone. They are the most abundant phospholipid in eukaryotic cell membranes and has both structural and signalling roles. In eukaryotes, there exist two phosphatidylcholine biosynthesis pathways: the Kennedy pathway and the methylation pathway. The Kennedy pathway begins with the direct phosphorylation of free choline into phosphocholine followed by conversion into CDP-choline and subsequently phosphatidylcholine. It is the major synthesis route in animals. The methylation pathway involves the 3 successive methylations of phosphatidylethanolamine to form phosphatidylcholine. The first reaction of the Kennedy pathway involves the cytosol-localized enzyme choline/ethanolamine kinase catalyzing the conversion of choline into phosphocholine. Second, choline-phosphate cytidylyltransferase, localized to the endoplasmic reticulum membrane, catalyzes the conversion of phosphocholine to CDP-choline. Last, choline/ethanolaminephosphotransferase catalyzes phosphatidylcholine biosynthesis from CDP-choline. It requires either magnesium or manganese ions as cofactors. A parallel Kennedy pathway forms phosphatidylethanolamine from ethanolamine - the only difference being a different enzyme, ethanolamine-phosphate cytidylyltransferase, catalyzing the second step. Phosphatidylethanolamine is also synthesized from phosphatidylserine in the mitochondrial membrane by phosphatidylserine decarboxylase. Phosphatidylethanolamine funnels into the methylation pathway in which phosphatidylethanolamine N-methyltransferase (PEMT) then catalyzes three sequential N-methylation steps to convert phosphatidylethanolamine to phosphatidylcholine. PEMT uses S-adenosyl-L-methionine as a methyl donor.

Proteins
Phosphatidylethanolamine N-methyltransferase (PEMT, Q9UBM1); Phosphatidylserine decarboxylase proenzyme (PISD, Q9UG56); Ethanolamine-phosphate cytidylyltransferase (PCYT2, Q99447); Choline/ethanolaminephosphotransferase 1 (CEPT1, Q9Y6K0); Choline kinase alpha (CHKA, P35790); Choline-phosphate cytidylyltransferase A (PCYT1A, P49585)

Metabolites
Adenosine diphosphate; Adenosine triphosphate; CDP-Choline; CDP-Ethanolamine; Carbon dioxide; Choline; Cytidine monophosphate; Cytidine triphosphate; DG(20:1(11Z)/20:5(5Z,8Z,11Z,14Z,17Z)/0:0); Ethanolamine; Hydrogen Ion; O-Phosphoethanolamine; PC(20:1(11Z)/20:5(5Z,8Z,11Z,14Z,17Z)); PE(20:1(11Z)/20:5(5Z,8Z,11Z,14Z,17Z)); PE-NMe(20:1(11Z)/20:5(5Z,8Z,11Z,14Z,17Z)); PE-NMe2(20:1(11Z)/20:5(5Z,8Z,11Z,14Z,17Z)); PS(20:1(11Z)/20:5(5Z,8Z,11Z,14Z,17Z)); Phosphorylcholine; Pyrophosphate; S-Adenosylhomocysteine; S-Adenosylmethionine

Reactions and transport
1. PS(20:1(11Z)/20:5(5Z,8Z,11Z,14Z,17Z)) => Carbon dioxide + PE(20:1(11Z)/20:5(5Z,8Z,11Z,14Z,17Z)); catalyst: Phosphatidylserine decarboxylase proenzyme (PISD)
2. PE(20:1(11Z)/20:5(5Z,8Z,11Z,14Z,17Z)) + S-Adenosylmethionine => S-Adenosylhomocysteine + PE-NMe(20:1(11Z)/20:5(5Z,8Z,11Z,14Z,17Z)); catalyst: Phosphatidylethanolamine N-methyltransferase (PEMT)
3. S-Adenosylmethionine + PE-NMe(20:1(11Z)/20:5(5Z,8Z,11Z,14Z,17Z)) => S-Adenosylhomocysteine + PE-NMe2(20:1(11Z)/20:5(5Z,8Z,11Z,14Z,17Z)); catalyst: Phosphatidylethanolamine N-methyltransferase (PEMT); EC 2.1.1.71
4. PE-NMe2(20:1(11Z)/20:5(5Z,8Z,11Z,14Z,17Z)) + S-Adenosylmethionine => S-Adenosylhomocysteine + PC(20:1(11Z)/20:5(5Z,8Z,11Z,14Z,17Z)); catalyst: Phosphatidylethanolamine N-methyltransferase (PEMT); EC 2.1.1.71
5. Ethanolamine + Adenosine triphosphate => Adenosine diphosphate + Hydrogen Ion + O-Phosphoethanolamine; catalyst: Choline kinase alpha (CHKA); EC 2.7.1.82
6. Cytidine triphosphate + O-Phosphoethanolamine => CDP-Ethanolamine + Pyrophosphate; catalyst: Ethanolamine-phosphate cytidylyltransferase (PCYT2); EC 2.7.7.14
7. CDP-Ethanolamine + DG(20:1(11Z)/20:5(5Z,8Z,11Z,14Z,17Z)/0:0) => Cytidine monophosphate + PE(20:1(11Z)/20:5(5Z,8Z,11Z,14Z,17Z)); catalyst: Choline/ethanolaminephosphotransferase 1 (CEPT1)
8. Choline + Adenosine triphosphate => Adenosine diphosphate + Phosphorylcholine; catalyst: Choline kinase alpha (CHKA)
9. Cytidine triphosphate + Phosphorylcholine => CDP-Choline + Pyrophosphate; catalyst: Choline-phosphate cytidylyltransferase A (PCYT1A); EC 2.7.7.15
10. DG(20:1(11Z)/20:5(5Z,8Z,11Z,14Z,17Z)/0:0) + CDP-Choline => Cytidine monophosphate + PC(20:1(11Z)/20:5(5Z,8Z,11Z,14Z,17Z)) + Hydrogen Ion; catalyst: Choline/ethanolaminephosphotransferase 1 (CEPT1)

References
PMID 19915674, PMID 22791820, PMID 10893425, PMID 24387990, PMID 24387991, PMID 7918629, PMID 9083101, PMID 14702039